AGORA 1.03 Raoultella planticola ATCC 33531: Purine synthesis
Organism: Raoultella planticola ATCC 33531
13 reactions and 14 genes.

reaction | equation | compartment | EC | gene rule | PMID
adenylsuccinate lyase | N6-(1,2-Dicarboxyethyl)-AMP <=> AMP + Fumarate | cytosol | 4.3.2.2 | g.242501.CDS.4752 or g.242501.CDS.4752 | -
adenylosuccinate lyase | (S)-2-[5-Amino-1-(5-phospho-D-ribosyl)imidazole-4-carboxamido]succinate <=> 5-Amino-1-(5-Phospho-D-ribosyl)imidazole-4-carboxamide + Fumarate | cytosol | 4.3.2.2 | g.242501.CDS.4752 or g.242501.CDS.4752 | -
Phosphoribosylaminoimidazolecarboxamide Formyltransferase | 10-Formyltetrahydrofolate + 5-Amino-1-(5-Phospho-D-ribosyl)imidazole-4-carboxamide <=> 5-Formamido-1-(5-phospho-D-ribosyl)imidazole-4-carboxamide + 5,6,7,8-Tetrahydrofolate | cytosol | 2.1.2.3 | g.242501.CDS.605 and g.242501.CDS.605 | -
IMP Cyclohydrolase | H2O + IMP <=> 5-Formamido-1-(5-phospho-D-ribosyl)imidazole-4-carboxamide | cytosol | 2.1.2.3, 3.5.4.10 | g.242501.CDS.605 and g.242501.CDS.605 | -
Glutamine Phosphoribosyldiphosphate Amidotransferase | L-glutamine + H2O + 5-Phospho-alpha-D-ribose 1-diphosphate => L-glutamate(1-) + Diphosphate + 5-Phospho-beta-D-ribosylamine | cytosol | 2.4.2.14 | g.242501.CDS.2152 or (g.242501.CDS.3951 or g.242501.CDS.4299) | -
phosphoribosylglycinamide synthetase | ATP + Glycine + 5-Phospho-beta-D-ribosylamine => ADP + N1-(5-Phospho-D-ribosyl)glycinamide + H+ + phosphate | cytosol | - | g.242501.CDS.215 | -
phosphoribosylglycinamide formyltransferase, irreversible | 10-Formyltetrahydrofolate + N1-(5-Phospho-D-ribosyl)glycinamide => N2-Formyl-N1-(5-phospho-D-ribosyl)glycinamide + H+ + 5,6,7,8-Tetrahydrofolate | cytosol | - | g.242501.CDS.2143 or g.242501.CDS.2143 | -
Phosphoribosylformylglycinamidine Synthase | ATP + N2-Formyl-N1-(5-phospho-D-ribosyl)glycinamide + L-glutamine + H2O => ADP + 2-(Formamido)-N1-(5-phospho-D-ribosyl)acetamidine + L-glutamate(1-) + H+ + phosphate | cytosol | 6.3.5.3 | g.242501.CDS.2694 and unknown gene and g.242501.CDS.2694 | -
phosphoribosylaminoimidazole synthase | ATP + 2-(Formamido)-N1-(5-phospho-D-ribosyl)acetamidine => ADP + 5-amino-1-(5-phospho-D-ribosyl)imidazole + 2 H+ + phosphate | cytosol | 6.3.3.1 | g.242501.CDS.2454 or g.242501.CDS.2454 | -
Phosphoribosylaminoimidazole carboxylase | 5-amino-1-(5-phospho-D-ribosyl)imidazole + ATP + Bicarbonate => 5-amino-1-(5-phospho-D-ribosyl)imidazole-4-carboxylate + ADP + H+ + phosphate | cytosol | - | g.242501.CDS.4677 and g.242501.CDS.3952 | -
phosphoribosylaminoimidazolesuccinocarboxamide synthase | 5-amino-1-(5-phospho-D-ribosyl)imidazole-4-carboxylate + L-aspartate(1-) + ATP => (S)-2-[5-Amino-1-(5-phospho-D-ribosyl)imidazole-4-carboxamido]succinate + ADP + H+ + phosphate | cytosol | 6.3.2.6 | g.242501.CDS.2728 or g.242501.CDS.2454 | -
GAR transformylase-T | ATP + Formate + N1-(5-Phospho-D-ribosyl)glycinamide => ADP + N2-Formyl-N1-(5-phospho-D-ribosyl)glycinamide + H+ + phosphate | cytosol | 2.1.2, 2.1.2.- | g.242501.CDS.2606 | -
Insosine Kinase | ATP + Inosine => ADP + H+ + IMP | cytosol | 2.7.1.73 | g.242501.CDS.4930 | -

Genes: g.242501.CDS.4752, g.242501.CDS.605, g.242501.CDS.4677, g.242501.CDS.3952, g.242501.CDS.2143, g.242501.CDS.2606, g.242501.CDS.2152, g.242501.CDS.3951, g.242501.CDS.4299, g.242501.CDS.4930, g.242501.CDS.215, g.242501.CDS.2454, g.242501.CDS.2728, g.242501.CDS.2694